Carotenoid metabolism in an organism or community that the file does not name
Subsystem of Model Exported from COBRA Toolbox (emilpaulitz/PCM), a genome-scale metabolic model of an organism or community that the file does not name. It holds 36 reactions and 26 genes.

1. geranylgeranyl-diphosphate:geranylgeranyl-diphosphate geranylgeranyltransferase (prephytoene-diphosphate-forming); 2.5.2.32 (R02065), EC 2.5.1.32, 2.5.1.148
   2 Geranylgeranyl_diphosphate <=> Diphosphate, Pyrophosphate + Prephytoene diphosphate  (chloroplast)
   Genes: LOC116264768

2. prephytoene diphosphate:geranylgeranyl-diphosphate geranylgeranyltransferase; 2.5.2.32 (R07270), EC 2.5.1.32
   Prephytoene diphosphate <=> Diphosphate, Pyrophosphate + all-trans-Phytoene  (chloroplast)
   Genes: LOC116264768

3. prephytoene diphosphate:geranylgeranyl-diphosphate geranylgeranyltransferase; 2.5.2.32 (R04218), EC 2.5.1.32
   Prephytoene diphosphate <=> Diphosphate, Pyrophosphate + 15-cis-Phytoene  (chloroplast)
   Genes: LOC116264768

4. 15-cis-phytoene:plastoquinone oxidoreductase (R04786), EC 1.3.5.5
   Nicotinamide adenine dinucleotide + all-trans-Phytoene <=> Nicotinamide adenine dinucleotide - reduced + H+, proton + all-trans-Phytofluene  (chloroplast)

5. 15-cis-phytoene:acceptor oxidoreductase (R04787), EC 1.3.5.5, 1.3.99.30
   Nicotinamide adenine dinucleotide + all-trans-Phytofluene <=> Nicotinamide adenine dinucleotide - reduced + H+, proton + all-trans-zeta-Carotene  (chloroplast)
   Genes: LOC116257475

6. zeta-Carotene, hydrogen-donor:oxygen oxidoreductase (R04798), EC 1.3.5.6, 1.3.99.30
   Nicotinamide adenine dinucleotide - reduced + O2, oxygen + H+, proton + all-trans-zeta-Carotene <=> 2 H2O, water + Nicotinamide adenine dinucleotide + all-trans-Neurosporene  (chloroplast)
   Genes: LOC116255365 or LOC116257475

7. Neurosporene, hydrogen-donor:oxygen oxidoreductase (R04800), EC 1.3.5.6, 1.3.99.30
   Nicotinamide adenine dinucleotide - reduced + O2, oxygen + H+, proton + all-trans-Neurosporene <=> 2 H2O, water + Nicotinamide adenine dinucleotide + Lycopene  (chloroplast)
   Genes: LOC116255365 or LOC116257475

8. alpha-carotene,reduced ferredoxin [iron-sulfur] cluster:oxygen 3-oxidoreductase (R07530), EC 1.14.15.24
   O2, oxygen + 2 H+, proton + 2 Reduced ferredoxin + alpha-Carotene <=> H2O, water + 2 Oxidized ferredoxin + Zeinoxanthin  (chloroplast)
   Genes: lcl_NC_045139.1_prot_XP_031477826.1_727 or lcl_NC_045141.1_prot_XP_031482038.1_933

9. zeinoxanthin,[reduced NADPH---hemoprotein reductase]:oxygen oxidoreductase (3-hydroxylating) (R07531), EC 1.14.14.158
   O2, oxygen + H+, proton + [Reduced NADPH---hemoprotein reductase] + Zeinoxanthin <=> H2O, water + [Oxidized NADPH---hemoprotein reductase] + Lutein  (chloroplast)
   Genes: lcl_NC_045141.1_prot_XP_031484389.1_1904 or lcl_NC_045141.1_prot_XP_031484390.1_1905 or lcl_NC_045141.1_prot_XP_031484391.1_1908 or lcl_NC_045141.1_prot_XP_031484393.1_1907 or lcl_NC_045141.1_prot_XP_049933197.1_1894 or lcl_NC_045141.1_prot_XP_049933198.1_1893 or lcl_NC_045141.1_prot_XP_049933199.1_1892 or lcl_NC_045141.1_prot_XP_049933200.1_1895 or lcl_NC_045141.1_prot_XP_049933201.1_1896 or lcl_NC_045141.1_prot_XP_049933202.1_1906 or lcl_NC_045141.1_prot_XP_049933203.1_1897 or lcl_NC_045141.1_prot_XP_049933204.1_1901 or lcl_NC_045141.1_prot_XP_049933205.1_1902 or lcl_NC_045141.1_prot_XP_049933206.1_1900 or lcl_NC_045141.1_prot_XP_049933207.1_1903 or lcl_NC_045141.1_prot_XP_049933208.1_1898 or lcl_NC_045141.1_prot_XP_049933209.1_1899

10. echinenone,reduced ferredoxin [iron-sulfur] cluster:oxygen 3-oxidoreductase (R07561), EC 1.14.15.24
   O2, oxygen + 2 H+, proton + 2 Reduced ferredoxin + Echinenone <=> H2O, water + 2 Oxidized ferredoxin + 3'-Hydroxyechinenone  (chloroplast)
   Genes: lcl_NC_045139.1_prot_XP_031477826.1_727 or lcl_NC_045141.1_prot_XP_031482038.1_933

11. echinenone,reduced ferredoxin [iron-sulfur] cluster:oxygen 3-oxidoreductase (R07562), EC 1.14.15.24
   O2, oxygen + 2 H+, proton + 2 Reduced ferredoxin + Echinenone <=> H2O, water + 2 Oxidized ferredoxin + 3-Hydroxyechinenone  (chloroplast)
   Genes: lcl_NC_045139.1_prot_XP_031477826.1_727 or lcl_NC_045141.1_prot_XP_031482038.1_933

12. 3'-hydroxyechinenone,reduced ferredoxin [iron-sulfur] cluster:oxygen 3-oxidoreductase (R07569), EC 1.14.15.24
   O2, oxygen + 2 H+, proton + 2 Reduced ferredoxin + 3'-Hydroxyechinenone <=> H2O, water + 2 Oxidized ferredoxin + Adonixanthin  (chloroplast)
   Genes: lcl_NC_045139.1_prot_XP_031477826.1_727 or lcl_NC_045141.1_prot_XP_031482038.1_933

13. 3-hydroxyechinenone,reduced ferredoxin [iron-sulfur] cluster:oxygen 3-oxidoreductase (R07570), EC 1.14.15.24
   O2, oxygen + 2 H+, proton + 2 Reduced ferredoxin + 3-Hydroxyechinenone <=> H2O, water + 2 Oxidized ferredoxin + Adonixanthin  (chloroplast)
   Genes: lcl_NC_045139.1_prot_XP_031477826.1_727 or lcl_NC_045141.1_prot_XP_031482038.1_933

14. alpha-carotene,[reduced NADPH---hemoprotein reductase]:oxygen oxidoreductase (3-hydroxylating) (R07850), EC 1.14.14.158
   O2, oxygen + H+, proton + [Reduced NADPH---hemoprotein reductase] + alpha-Carotene <=> H2O, water + [Oxidized NADPH---hemoprotein reductase] + alpha-Cryptoxanthin  (chloroplast)
   Genes: lcl_NC_045141.1_prot_XP_031484389.1_1904 or lcl_NC_045141.1_prot_XP_031484390.1_1905 or lcl_NC_045141.1_prot_XP_031484391.1_1908 or lcl_NC_045141.1_prot_XP_031484393.1_1907 or lcl_NC_045141.1_prot_XP_049933197.1_1894 or lcl_NC_045141.1_prot_XP_049933198.1_1893 or lcl_NC_045141.1_prot_XP_049933199.1_1892 or lcl_NC_045141.1_prot_XP_049933200.1_1895 or lcl_NC_045141.1_prot_XP_049933201.1_1896 or lcl_NC_045141.1_prot_XP_049933202.1_1906 or lcl_NC_045141.1_prot_XP_049933203.1_1897 or lcl_NC_045141.1_prot_XP_049933204.1_1901 or lcl_NC_045141.1_prot_XP_049933205.1_1902 or lcl_NC_045141.1_prot_XP_049933206.1_1900 or lcl_NC_045141.1_prot_XP_049933207.1_1903 or lcl_NC_045141.1_prot_XP_049933208.1_1898 or lcl_NC_045141.1_prot_XP_049933209.1_1899

15. alpha-cryptoxanthin,reduced ferredoxin [iron-sulfur] cluster:oxygen 3-oxidoreductase (R07851), EC 1.14.15.24
   O2, oxygen + 2 H+, proton + 2 Reduced ferredoxin + alpha-Cryptoxanthin <=> H2O, water + 2 Oxidized ferredoxin + Lutein  (chloroplast)
   Genes: lcl_NC_045139.1_prot_XP_031477826.1_727 or lcl_NC_045141.1_prot_XP_031482038.1_933

16. canthaxanthin,reduced ferredoxin [iron-sulfur] cluster:oxygen 3-oxidoreductase (R07568), EC 1.14.15.24
   O2, oxygen + 2 H+, proton + 2 Reduced ferredoxin + Canthaxanthin <=> H2O, water + 2 Oxidized ferredoxin + Phoenicoxanthin  (chloroplast)
   Genes: lcl_NC_045139.1_prot_XP_031477826.1_727 or lcl_NC_045141.1_prot_XP_031482038.1_933

17. phoenicoxanthin,reduced ferredoxin [iron-sulfur] cluster:oxygen 3'-oxidoreductase (R07572), EC 1.14.15.24
   O2, oxygen + 2 H+, proton + 2 Reduced ferredoxin + Phoenicoxanthin <=> H2O, water + 2 Oxidized ferredoxin + Astaxanthin  (chloroplast)
   Genes: lcl_NC_045139.1_prot_XP_031477826.1_727 or lcl_NC_045141.1_prot_XP_031482038.1_933

18. cytochrome P-450 reductase (R08551), EC 1.6.2.4
   Nicotinamide adenine dinucleotide phosphate - reduced + [Oxidized NADPH---hemoprotein reductase] <=> Nicotinamide adenine dinucleotide phosphate + [Reduced NADPH---hemoprotein reductase]  (chloroplast)
   Note: Probably in the ER; noother way to reduce this compound was found

19. carotenoid beta-end group lyase (decyclizing) (R05341), EC 5.5.1.19
   Lycopene => gamma-carotene  (chloroplast)

20. carotenoid beta-end group lyase (decyclizing) (R03824), EC 5.5.1.19
   gamma-carotene => beta-Carotene  (chloroplast)

21. beta-carotene,reduced ferredoxin [iron-sulfur] cluster:oxygen 3-oxidoreductase (R07558), EC 1.14.15.24
   O2, oxygen + 2 H+, proton + 2 Reduced ferredoxin + beta-Carotene => H2O, water + 2 Oxidized ferredoxin + beta-Cryptoxanthin  (chloroplast)
   Genes: lcl_NC_045139.1_prot_XP_031477826.1_727 or lcl_NC_045141.1_prot_XP_031482038.1_933

22. beta-cryptoxanthin,reduced ferredoxin [iron-sulfur] cluster:oxygen 3-oxidoreductase (R07559), EC 1.14.15.24
   O2, oxygen + 2 H+, proton + 2 Reduced ferredoxin + beta-Cryptoxanthin => H2O, water + 2 Oxidized ferredoxin + Zeaxanthin  (chloroplast)
   Genes: lcl_NC_045139.1_prot_XP_031477826.1_727 or lcl_NC_045141.1_prot_XP_031482038.1_933

23. zeaxanthin,NADH:oxygen oxidoreductase (R06946), EC 1.14.15.21
   O2, oxygen + 2 H+, proton + 2 Reduced ferredoxin + Zeaxanthin => H2O, water + 2 Oxidized ferredoxin + Antheraxanthin  (chloroplast)
   Genes: LOC116259094

24. zeaxanthin,NADH:oxygen oxidoreductase (R06947), EC 1.14.15.21
   O2, oxygen + 2 H+, proton + 2 Reduced ferredoxin + Antheraxanthin => H2O, water + 2 Oxidized ferredoxin + Violaxanthin  (chloroplast)
   Genes: LOC116259094

25. zeaxanthin,NADH:oxygen oxidoreductase (R10070), EC 1.14.15.21
   2 O2, oxygen + 4 H+, proton + 4 Reduced ferredoxin + Zeaxanthin => 2 H2O, water + 4 Oxidized ferredoxin + Violaxanthin  (chloroplast)
   Genes: LOC116259094

26. beta-carotene,reduced ferredoxin [iron-sulfur] cluster:oxygen 3-oxidoreductase (R09747), EC 1.14.15.24
   2 O2, oxygen + 4 H+, proton + 4 Reduced ferredoxin + beta-Carotene => 2 H2O, water + 4 Oxidized ferredoxin + Zeaxanthin  (chloroplast)
   Genes: lcl_NC_045139.1_prot_XP_031477826.1_727 or lcl_NC_045141.1_prot_XP_031482038.1_933

27. carotenoid psi-end group lyase (decyclizing); 5.5.1.18 (R06963)
   Lycopene => delta-Carotene  (chloroplast)
   Genes: LOC116246083

28. carotenoid beta-end group lyase (decyclizing); 5.5.1.19 (R06962)
   delta-Carotene => alpha-Carotene  (chloroplast)

29. carotenoid psi-end group lyase (decyclizing); 5.5.1.18 (R07840)
   delta-Carotene <=> epsilon-Carotene  (chloroplast)
   Genes: LOC116246083

30. carotenoid psi-end group lyase (decyclizing); 5.5.1.18 (R06960)
   all-trans-Neurosporene <=> alpha-Zeacarotene  (chloroplast)
   Genes: LOC116246083

31. 9-cis-Violaxanthin:9-cis-epoxycarotenoid dioxygenase (R06953), EC 1.13.11.51
   O2, oxygen + 9-cis-Violaxanthin <=> Xanthoxin + C25-Epoxy-apo-aldehyde  (chloroplast)
   Genes: LOC116267750

32. 9-cis-epoxycarotenoid 11,12-dioxygenase (R09682), EC 1.13.11.51
   O2, oxygen + 9-cis-Epoxycarotenoid <=> Xanthoxin + 12'-apo-Carotenal  (chloroplast)
   Genes: LOC116267750

33. 9,15,9'-tricis-zeta-carotene cis-trans-isomerase (R09655), EC 5.2.1.12
   9,15,9'-tricis-zeta-Carotene <=> 9,9'-dicis-zeta-Carotene  (chloroplast)
   Genes: LOC116251278

34. 9,9'-dicis-zeta-carotene:quinone oxidoreductase (R07511), EC 1.3.5.6
   2 Quinone + 9,9'-dicis-zeta-Carotene <=> 2 Hydroquinone + 7,9,7',9'-tetracis-Lycopene  (chloroplast)
   Genes: LOC116255365

35. 9,9'-dicis-zeta-carotene:quinone oxidoreductase (R09656), EC 1.3.5.6
   Quinone + 9,9'-dicis-zeta-Carotene <=> Hydroquinone + 7,9,9'-tricis-Neurosporene  (chloroplast)
   Genes: LOC116255365

36. 7,9,9'-tricis-neurosporene:quinone oxidoreductase (R09658), EC 1.3.5.6
   Quinone + 7,9,9'-tricis-Neurosporene <=> Hydroquinone + 7,9,7',9'-tetracis-Lycopene  (chloroplast)
   Genes: LOC116255365

Genes: LOC116257475, LOC116255365, LOC116259094, lcl_NC_045139.1_prot_XP_031477826.1_727, lcl_NC_045141.1_prot_XP_031482038.1_933, lcl_NC_045141.1_prot_XP_031484389.1_1904, lcl_NC_045141.1_prot_XP_031484390.1_1905, lcl_NC_045141.1_prot_XP_031484391.1_1908, lcl_NC_045141.1_prot_XP_031484393.1_1907, lcl_NC_045141.1_prot_XP_049933197.1_1894, lcl_NC_045141.1_prot_XP_049933198.1_1893, lcl_NC_045141.1_prot_XP_049933199.1_1892, lcl_NC_045141.1_prot_XP_049933200.1_1895, lcl_NC_045141.1_prot_XP_049933201.1_1896, lcl_NC_045141.1_prot_XP_049933202.1_1906, lcl_NC_045141.1_prot_XP_049933203.1_1897, lcl_NC_045141.1_prot_XP_049933204.1_1901, lcl_NC_045141.1_prot_XP_049933205.1_1902, lcl_NC_045141.1_prot_XP_049933206.1_1900, lcl_NC_045141.1_prot_XP_049933207.1_1903, lcl_NC_045141.1_prot_XP_049933208.1_1898, lcl_NC_045141.1_prot_XP_049933209.1_1899, LOC116246083, LOC116264768, LOC116267750, LOC116251278